One subsystem of E_coli_H10407 (behzadk/ParaGEM), a genome-scale metabolic model of an organism or community that the file does not name: 38 reactions and 41 genes.
The model file names no subsystems; reactions are grouped by the subsystem or pathway that their identifiers have in BiGG, VMH, KEGG or MetaCyc, so a group may be only a fragment of its pathway.

1. Acetylornithine deacetylase, EC 3.5.1.16
   N2-Acetyl-L-ornithine + H2O => Acetate + Ornithine  (cytosol)
   Genes: CBJ03730_1

2. Ornithine carbamoyltransferase, EC 2.1.3.3
   Carbamoyl phosphate + Ornithine <=> L-Citrulline + H+ + Phosphate  (cytosol)
   Genes: CBJ02566_1 or CBJ04109_1

3. Argininosuccinate synthase, EC 6.3.4.5
   L-Aspartate + ATP + L-Citrulline => AMP + N(omega)-(L-Arginino)succinate + H+ + Diphosphate  (cytosol)
   Genes: CBJ02939_1 or CBJ03733_1

4. Argininosuccinate lyase, EC 4.3.2.1
   N(omega)-(L-Arginino)succinate <=> L-Arginine + Fumarate  (cytosol)
   Genes: CBJ02939_1 or CBJ03733_1

5. Arginine decarboxylase, EC 4.1.1.19
   L-Arginine + H+ => Agmatine + CO2  (cytosol)
   Genes: CBJ02631_1 or CBJ03934_1

6. Agmatinase, EC 3.5.3.11
   Agmatine + H2O => Putrescine + Urea  (cytosol)
   Genes: CBJ02630_1

7. Putrescine Transaminase, EC 2.6.1.82
   2-Oxoglutarate + Putrescine => 4-Aminobutanal + L-Glutamate  (cytosol)
   Genes: CBJ02843_1

8. Aminobutyraldehyde dehydrogenase, EC 1.2.1.3
   4-Aminobutanal + H2O + NAD+ => 4-Aminobutanoate + 2 H+ + NADH  (cytosol)
   Genes: CBJ01019_1

9. 4-aminobutyrate transaminase, EC 2.6.1.19
   4-Aminobutanoate + 2-Oxoglutarate => L-Glutamate + Succinic semialdehyde  (cytosol)
   Genes: CBJ00909_1 or CBJ02359_1

10. N-acetylglutamate synthase, EC 2.3.1.1
   Acetyl-CoA + L-Glutamate => N-Acetyl-L-glutamate + CoA + H+  (cytosol)
   Genes: CBJ02507_1

11. Acetylglutamate kinase, EC 2.7.2.8
   N-Acetyl-L-glutamate + ATP => N-Acetyl-L-glutamyl 5-phosphate + ADP  (cytosol)
   Genes: CBJ03732_1

12. N-acetyl-g-glutamyl-phosphate reductase, EC 1.2.1.38
   N-Acetyl-L-glutamate 5-semialdehyde + NADP+ + Phosphate <=> N-Acetyl-L-glutamyl 5-phosphate + H+ + NADPH  (cytosol)
   Genes: CBJ03731_1

13. Acetylornithine transaminase, EC 2.6.1.11
   N2-Acetyl-L-ornithine + 2-Oxoglutarate <=> N-Acetyl-L-glutamate 5-semialdehyde + L-Glutamate  (cytosol)
   Genes: CBJ01284_1 or CBJ03112_1

14. N-acetylornithine deacetylase
   N-Acetyl-L-glutamate 5-semialdehyde + H2O => Acetate + L-Glutamate 5-semialdehyde  (cytosol)
   Genes: CBJ03730_1

15. L-glutamate 5-semialdehyde dehydratase (spontaneous)
   L-Glutamate 5-semialdehyde => 1-Pyrroline-5-carboxylate + H+ + H2O  (cytosol)
   Genes: none (spontaneous)

16. 1-pyrroline-5-carboxylate dehydrogenase, EC 1.5.1.12
   1-Pyrroline-5-carboxylate + 2 H2O + NAD+ => L-Glutamate + H+ + NADH  (cytosol)
   Genes: CBJ00591_1

17. Glutamate 5-kinase, EC 2.7.2.11
   ATP + L-Glutamate => ADP + L-Glutamate 5-phosphate  (cytosol)
   Genes: CBI99765_1

18. Glutamate-5-semialdehyde dehydrogenase, EC 1.2.1.41
   L-Glutamate 5-phosphate + H+ + NADPH => L-Glutamate 5-semialdehyde + NADP+ + Phosphate  (cytosol)
   Genes: CBI99766_1

19. Pyrroline-5-carboxylate reductase, EC 1.5.1.2
   1-Pyrroline-5-carboxylate + 2 H+ + NADPH => NADP+ + L-Proline  (cytosol)
   Genes: CBI99944_1

20. Proline dehydrogenase, EC 1.5.99.8
   FAD + L-Proline => 1-Pyrroline-5-carboxylate + FADH2 + H+  (cytosol)
   Genes: CBJ00591_1

21. Gamma-hydroxybutyrate dehydrogenase (NADH), EC 1.1.1.61
   H+ + NADH + Succinic semialdehyde <=> Gamma-hydroxybutyrate + NAD+  (cytosol)
   Genes: CBJ03657_1

22. Succinate-semialdehyde dehydrogenase (NAD), EC 1.2.1.24
   H2O + NAD+ + Succinic semialdehyde => 2 H+ + NADH + Succinate  (cytosol)
   Genes: CBJ01100_1 or CBJ02358_1

23. Succinate-semialdehyde dehydrogenase (NADP), EC 1.2.1.79
   H2O + NADP+ + Succinic semialdehyde => 2 H+ + NADPH + Succinate  (cytosol)
   Genes: CBJ01100_1 or CBJ02358_1

24. Spermidine synthase, EC 2.5.1.16
   S-Adenosylmethioninamine + Putrescine => 5-Methylthioadenosine + H+ + Spermidine  (cytosol)
   Genes: CBI99618_1

25. Methylthioadenosine nucleosidase, EC 3.2.2.9
   5-Methylthioadenosine + H2O => 5-Methylthio-D-ribose + Adenine  (cytosol)
   Genes: CBI99656_1

26. Glutathionylspermidine synthetase, EC 6.3.1.8, 6.3.1.9
   ATP + Reduced glutathione + Spermidine => ADP + Glutathionylspermidine + H+ + Phosphate  (cytosol)
   Genes: CBJ02763_1 or CBJ02810_1

27. Glutathionylspermidine amidase, EC 3.5.1.-, 3.5.1.78
   Glutathionylspermidine + H2O => Reduced glutathione + Spermidine  (cytosol)
   Genes: CBJ02763_1 or CBJ02810_1

28. Arginine succinyltransferase, EC 2.3.1.109
   L-Arginine + Succinyl-CoA => CoA + H+ + N2-Succinyl-L-arginine  (cytosol)
   Genes: CBJ01283_1

29. Succinylarginine dihydrolase, EC 3.5.3.23
   2 H+ + 2 H2O + N2-Succinyl-L-arginine => CO2 + 2 Ammonium + N2-Succinyl-L-ornithine  (cytosol)
   Genes: CBJ01281_1 or CBJ01284_1

30. Succinylornithine transaminase, EC 2.6.1.81
   2-Oxoglutarate + N2-Succinyl-L-ornithine => L-Glutamate + N2-Succinyl-L-glutamate 5-semialdehyde  (cytosol)
   Genes: CBJ01281_1 or CBJ01284_1

31. Succinylglutamic semialdehyde dehydrogenase, EC 1.2.1.71
   H2O + NAD+ + N2-Succinyl-L-glutamate 5-semialdehyde => 2 H+ + NADH + N2-Succinyl-L-glutamate  (cytosol)
   Genes: CBJ01282_1

32. Succinylglutamate desuccinylase, EC 3.5.1.96
   H2O + N2-Succinyl-L-glutamate => L-Glutamate + Succinate  (cytosol)
   Genes: CBJ01280_1

33. Ornithine Decarboxylase, EC 4.1.1.17
   H+ + Ornithine => CO2 + Putrescine  (cytosol)
   Genes: CBJ00216_1 or CBJ02656_1

34. Ornithine transaminase, EC 2.6.1.13
   2-Oxoglutarate + Ornithine => L-Glutamate + L-Glutamate 5-semialdehyde  (cytosol)
   Genes: CBJ02843_1

35. Adenosylmethionine decarboxylase, EC 4.1.1.50
   S-Adenosyl-L-methionine + H+ => S-Adenosylmethioninamine + CO2  (cytosol)
   Genes: CBI99617_1

36. Aminopeptidase (pro-gly)
   H2O + L-Prolinylglycine => Glycine + L-Proline  (cytosol)
   Genes: CBI99760_1 or CBJ00508_1 or CBJ02186_1 or CBJ04115_1

37. Arginine decarboxylase, EC 4.1.1.19
   L-Arginine + H+ => Agmatine + CO2  (periplasm)
   Genes: CBJ02631_1

38. Carbamoyl-phosphate synthase (glutamine-hydrolysing), EC 6.3.5.5
   2 ATP + L-Glutamine + H2O + Bicarbonate => 2 ADP + Carbamoyl phosphate + L-Glutamate + 2 H+ + Phosphate  (cytosol)
   Genes: CBI99533_1 or CBI99534_1 or (CBI99533_1 and CBI99534_1)

Subsystem: Arginine and proline metabolism